One subsystem of . (ModelSEED/MicrobiomeNotebooks), a genome-scale metabolic model of Blautia hansenii DSM 20583: 10 reactions and 9 genes.
The model file names no subsystems; reactions are grouped by the subsystem or pathway that their identifiers have in BiGG, VMH, KEGG or MetaCyc, so a group may be only a fragment of its pathway.

reaction | equation | compartment | EC | gene rule | PMID
5-methyltetrahydrofolate:NADP+ oxidoreductase | NADP + 5-Methyltetrahydrofolate ⇌ NADPH + H+ + 5-10-Methylenetetrahydrofolate | cytosol | 1.5.1.20 | KPMKPI_07895 | -
5,10-methylenetetrahydrofolate:NADP+ oxidoreductase | NADP + 5-10-Methylenetetrahydrofolate ⇌ NADPH + 5-10-Methenyltetrahydrofolate | cytosol | 1.5.1.5 | KPMKPI_07835 | -
5,10-Methenyltetrahydrofolate 5-hydrolase(decyclizing) | H2O + 5-10-Methenyltetrahydrofolate ⇌ H+ + 10-Formyltetrahydrofolate | cytosol | 3.5.4.9 | KPMKPI_07835 or KPMKPI_11280 | -
5-Formiminotetrahydrofolate ammonia-lyase (cyclizing) | NH3 + 5-10-Methenyltetrahydrofolate → 2 H+ + 5-Formiminotetrahydrofolate | cytosol | 4.3.1.4 | KPMKPI_07840 or KPMKPI_11280 | -
rxn03005 | 2 H+ + Tetrahydrofolate + N-Formyl-GAR ⇌ H2O + 5-10-Methenyltetrahydrofolate + GAR | cytosol | 2.1.2.2 | KPMKPI_12000 | -
5-methyltetrahydrofolate:NAD+ oxidoreductase | NAD + 5-Methyltetrahydrofolate ⇌ NADH + H+ + 5-10-Methylenetetrahydrofolate | cytosol | 1.5.1.20 | KPMKPI_07895 | -
5-Formyltetrahydrofolate cyclo-ligase (ADP-forming) | ATP + 5-Formyltetrahydrofolate → ADP + Phosphate + 5-10-Methenyltetrahydrofolate | cytosol | 6.3.3.2 | KPMKPI_07200 | -
Formate:tetrahydrofolate ligase (ADP-forming) | ATP + Formate + Tetrahydrofolate → ADP + Phosphate + 10-Formyltetrahydrofolate | cytosol | 6.3.4.3 | KPMKPI_02125 or KPMKPI_07845 | -
5,6,7,8-Tetrahydrofolate:NADP+ oxidoreductase | NADP + Tetrahydrofolate ⇌ NADPH + H+ + Dihydrofolate | cytosol | 1.5.1.3 | KPMKPI_04360 | -
Dihydrofolate:NADP+ oxidoreductase | NADP + Dihydrofolate ⇌ NADPH + H+ + Folate | cytosol | 1.5.1.3 | KPMKPI_04360 | -

Genes: KPMKPI_07895, KPMKPI_07835, KPMKPI_11280, KPMKPI_07840, KPMKPI_07200, KPMKPI_02125, KPMKPI_07845, KPMKPI_12000, KPMKPI_04360

Subsystem: One carbon pool by folate